One subsystem of iCBI665 (debolina27/UCYN-A-symbiosis-metabolic-modeling), a genome-scale metabolic model of an organism or community that the file does not name: 8 reactions and 6 genes.
The model file names no subsystems; reactions are grouped by the subsystem or pathway that their identifiers have in BiGG, VMH, KEGG or MetaCyc, so a group may be only a fragment of its pathway.

1. L-aspartate oxidase, EC 1.4.3.16
   L-Aspartate + O2 → Iminoaspartate + H+ + H2O2  (cytosol)
   Genes: UCYN_06860

2. quinolinate synthase, EC 2.5.1.72
   Iminoaspartate + Glycerone-phosphate → Phosphate + 2 H2O + H+ + Quinolinate  (cytosol)
   Genes: UCYN_09590

3. Nicotinate-nucleotide:pyrophosphate phosphoribosyltransferase, EC 2.4.2.19
   PRPP + 2 H+ + Quinolinate → PPi + Nicotinate ribonucleotide + CO2  (cytosol)
   Genes: UCYN_02230

4. ATP:nicotinamide-nucleotide adenylyltransferase, EC 2.7.7.1, 2.7.7.18
   Nicotinate ribonucleotide + H+ + ATP ⇌ PPi + Deamido-NAD  (cytosol)
   Genes: UCYN_10020

5. Deamino-NAD+:ammonia ligase (AMP-forming), EC 6.3.1.5, 6.3.5.1
   Deamido-NAD + ATP + NH3 → NAD + PPi + AMP + H+  (cytosol)
   Genes: UCYN_10030

6. Deamido-NAD+:L-glutamine amido-ligase (AMP-forming), EC 6.3.5.1
   L-Glutamine + H2O + Deamido-NAD + ATP → L-Glutamate + NAD + PPi + AMP + H+  (cytosol)
   Genes: UCYN_10030

7. ATP:nicotinamide-nucleotide adenylyltransferase, EC 2.7.7.1, 2.7.7.18
   Nicotinamide ribonucleotide + H+ + ATP ⇌ PPi + NAD  (cytosol)
   Genes: UCYN_10020

8. ATP:NAD+ 2'-phosphotransferase, EC 2.7.1.23
   ATP + NAD → NADP + ADP + H+  (cytosol)
   Genes: UCYN_02580

Genes: UCYN_10020, UCYN_10030, UCYN_06860, UCYN_09590, UCYN_02580, UCYN_02230

Subsystem: Nicotinate and nicotinamide metabolism